Reactions with no subsystem in Bacillus cereus var. anthracis (strain CI) (part 3 of 6)
Subsystem of Path2Models BMID000000140500, a genome-scale metabolic model of Bacillus cereus var. anthracis (strain CI). It holds 774 reactions and 744 genes.

reaction | equation | compartment | EC | gene rule | PMID
MNXR61903_i | S-adenosyl-L-methionine + peptidyl-glutamate <-> a protein-L-glutamate--O5-methyl-ester + S-adenosyl-L-homocysteine | intracellular | 2.1.1.80 | MetaCyc_GHO7_1005_MONOMER or MetaCyc_GHO7_1644_MONOMER | -
MNXR24845_i | S-adenosyl-L-homocysteine + N7-methylguanine46 in tRNA <-> guanine46 in tRNA + S-adenosyl-L-methionine | intracellular | 2.1.1.33 | MetaCyc_GHO7_4602_MONOMER | -
MNXR8095_i: S-adenosyl-L-methionine:fluoride adenosyltransferase | 5'-deoxy-5'-fluoroadenosine + L-methionine zwitterion <-> S-adenosyl-L-methionine + fluoride | intracellular | 2.5.1.63 | - | -
MNXR6043_i | S-adenosyl-L-homocysteine + precorrin-2(7-) <-> S-adenosyl-L-methionine + precorrin-1(8-) | intracellular | 2.1.1.107 | MetaCyc_GHO7_42_MONOMER or MetaCyc_GHO7_1435_MONOMER or MetaCyc_GHO7_2057_MONOMER | -
MNXR5475_i: S-adenosyl-L-methionine:uroporphyrinogen-III C-methyltransferase | H(+) + S-adenosyl-L-homocysteine + precorrin-1(8-) <-> S-adenosyl-L-methionine + uroporphyrinogen III(8-) | intracellular | 2.1.1.107 | MetaCyc_GHO7_42_MONOMER or MetaCyc_GHO7_1435_MONOMER or MetaCyc_GHO7_2057_MONOMER | -
MNXR5286_i | H(+) + 2 S-adenosyl-L-homocysteine + precorrin-2(7-) <-> 2 S-adenosyl-L-methionine + uroporphyrinogen III(8-) | intracellular | 2.1.1.107 | MetaCyc_GHO7_42_MONOMER or MetaCyc_GHO7_1435_MONOMER or MetaCyc_GHO7_2057_MONOMER | -
MNXR59168_i: S-adenosyl-L-methionine:tRNA 5-methylaminomethyl-2-thiouridine methyltransferase | H(+) + S-adenosyl-L-homocysteine + tRNA containing 5-methylaminomethyl-2-thiouridylate <-> S-adenosyl-L-methionine + a tRNA containing 5-aminomethyl-2-thiouridine | intracellular | 2.1.1.61 | MetaCyc_GHO7_4297_MONOMER | -
MNXR19359_i: R02961 | H(+) + DNA-6-Methyl-Amino-Purines + S-adenosyl-L-homocysteine <-> DNA-Adenines + S-adenosyl-L-methionine | intracellular | 2.1.1.72 | MetaCyc_GHO7_4232_MONOMER or MetaCyc_GHO7_4541_MONOMER | -
MNXR710_i | H(+) + S-adenosyl-L-homocysteine + menaquinol-8 <-> S-adenosyl-L-methionine + 2-demethylmenaquinol-8 | intracellular | 2.1.1.163 | MetaCyc_GHO7_1520_MONOMER or MetaCyc_GHO7_2703_MONOMER | -
MNXR55224_i | H(+) + 1,4-dihydroxy-2-naphthoate + all-trans-Octaprenyl diphosphate <-> diphosphate(3-) + CO(2) + 2-demethylmenaquinol-8 | intracellular | 2.5.1.74 | MetaCyc_GHO7_3067_MONOMER or MetaCyc_GHO7_4766_MONOMER | -
MNXR8335_i: 1-Carboxyvinyl carboxyphosphonate phosphorylmutase (decarboxylating) | H(+) + 1-carboxylatovinyl carboxylatophosphonate(3-) <-> CO(2) + 3-[hydroxy(oxido)phosphoranyl]pyruvate(2-) | intracellular | 2.7.8.23 | MetaCyc_GHO7_2248_MONOMER | -
MNXR47463_i | CO(2) + an acetoacetyl-[acp] + holo-[acyl-carrier protein] <-> acetyl-[acyl-carrier protein] + a malonyl-[acp] | intracellular | 2.3.1.41 | MetaCyc_GHO7_1776_MONOMER or MetaCyc_GHO7_3121_MONOMER | -
MNXR37790_i | a 3-oxo-petroslinoyl-[acp] + CO(2) + holo-[acyl-carrier protein] <-> a Δ4-hexadecenoyl-[acp] + a malonyl-[acp] | intracellular | - | - | -
MNXR37884_i | CO(2) + a 3-oxo-myristoyl-[acp] + holo-[acyl-carrier protein] <-> a dodecanoyl-[acp] + a malonyl-[acp] | intracellular | 2.3.1.41 | MetaCyc_GHO7_1185_MONOMER or MetaCyc_GHO7_1186_MONOMER | -
MNXR62388_i | a 3-oxo-glutaryl-[acp] methyl ester + CoA + CO(2) <-> a malonyl-[acp] + malonyl-CoA methyl ester | intracellular | 2.3.1.180 | - | -
MNXR37881_i | CO(2) + a 3-oxo-octanoyl-[acp] + holo-[acyl-carrier protein] <-> a malonyl-[acp] + a hexanoyl-[acp] | intracellular | 2.3.1.41 | MetaCyc_GHO7_1185_MONOMER or MetaCyc_GHO7_1186_MONOMER | -
MNXR24531_i | CoA + CO(2) + a 3-oxo-behenoyl-[acp] <-> icosanoyl-CoA(4-) + a malonyl-[acp] | intracellular | 2.3.1.41 | MetaCyc_GHO7_1776_MONOMER or MetaCyc_GHO7_3121_MONOMER or MetaCyc_GHO7_1185_MONOMER or MetaCyc_GHO7_1186_MONOMER | -
MNXR37882_i | CO(2) + a 3-oxo-decanoyl-[acp] + holo-[acyl-carrier protein] <-> an octanoyl-[acp] + a malonyl-[acp] | intracellular | 2.3.1.41 | MetaCyc_GHO7_1185_MONOMER or MetaCyc_GHO7_1186_MONOMER | -
MNXR23950_i | H(+) + NADH(2-) + a trans oct-2-enoyl-[acp] <-> an octanoyl-[acp] + NAD(+) | intracellular | 1.3.1.9 | MetaCyc_GHO7_1231_MONOMER | -
MNXR22555_i | H2O + D-glyceraldehyde 3-phosphate + NAD(+) <-> 2 H(+) + NADH(2-) + 3-phospho-D-glycerate | intracellular | 1.2.1.3 | MetaCyc_GHO7_3430_MONOMER | -
MNXR22349_i | NADH(2-) + H2O <-> (6R)-6beta-hydroxy-1,4,5,6-tetrahydronicotinamide adenine dinucleotide | intracellular | - | - | -
MNXR22908_i | H(+) + NADH(2-) + 2-methylbutanal <-> 2-methylbutan-1-ol + NAD(+) | intracellular | 1.1.1.1 | MetaCyc_GHO7_3345_MONOMER or MetaCyc_GHO7_3369_MONOMER or MetaCyc_GHO7_210_MONOMER or MetaCyc_GHO7_2181_MONOMER or MetaCyc_GHO7_2565_MONOMER or MetaCyc_GHO7_3012_MONOMER | -
MNXR26379_i | 2 H(+) + NADH(2-) + urate <-> 9H-xanthine + H2O + NAD(+) | intracellular | 1.17.1.4 | - | -
MNXR62675_i | H(+) + NADH(2-) + propanoyl-CoA <-> CoA + NAD(+) + propanal | intracellular | 1.2.1.- | - | -
MNXR23953_i | H(+) + NADH(2-) + a trans tetradec-2-enoyl-[acp] <-> a myristoyl-[acp] + NAD(+) | intracellular | 1.3.1.9 | - | -
MNXR55548_i: Dihydrolipoamide:NAD+ oxidoreductase | H(+) + NADH(2-) + lipoamide <-> (R)-dihydrolipoamide + NAD(+) | intracellular | 1.8.1.4 | MetaCyc_GHO7_2677_MONOMER or MetaCyc_GHO7_3852_MONOMER or MetaCyc_GHO7_4047_MONOMER | -
MNXR23934_i | H(+) + NADH(2-) + a trans-octadec-2-enoyl-[acp] <-> a stearoyl-[acp] + NAD(+) | intracellular | 1.3.1.9 | - | -
MNXR63775_i | H2O + a stearoyl-[acp] <-> H(+) + stearate + holo-[acyl-carrier protein] | intracellular | 3.1.2.14 | - | -
MNXR37479_i | intracellular S0 + holo-[acyl-carrier protein] <-> a perthiol + intracellular S0 | intracellular | - | - | -
MNXR37480_i | a DsrEFH complex + a perthiol <-> [DsrEFH complex] persulfide + holo-[acyl-carrier protein] | intracellular | - | - | -
MNXR21810_i | a DsrEFH complex + [DsrC] persulfide <-> [DsrEFH complex] persulfide + a DsrC sulfur carrier protein | intracellular | - | - | -
MNXR21792_i | a DsrC protein with an intramolecular disulfide bond <-> a DsrC sulfur carrier protein | intracellular | - | - | -
MNXR37931_i | a cis-Δ3-decenoyl-[acp] + a malonyl-[acp] <-> a 3-oxo-cis-Δ5-dodecenoyl-[acp] + CO(2) + holo-[acyl-carrier protein] | intracellular | - | MetaCyc_GHO7_1776_MONOMER or MetaCyc_GHO7_3121_MONOMER | -
MNXR62017_i | H(+) + holo-[acyl-carrier protein] + malonyl-CoA <-> CoA + a malonyl-[acp] | intracellular | 2.3.1.39 | MetaCyc_GHO7_3735_MONOMER | -
MNXR19386_i | CoA + CO(2) + an acetoacetyl-[acp] <-> acetyl-CoA(4-) + a malonyl-[acp] | intracellular | 2.3.1.180 | MetaCyc_GHO7_1776_MONOMER or MetaCyc_GHO7_3121_MONOMER | -
MNXR64018_i | a cis-delta19-C38:1-[acp] + a malonyl-[acp] <-> a cis-delta21-3-oxo-C40:1-[acp] + CO(2) + holo-[acyl-carrier protein] | intracellular | 2.3.1.41 | MetaCyc_GHO7_1185_MONOMER or MetaCyc_GHO7_1186_MONOMER | -
MNXR37880_i | CO(2) + a 3-oxo-hexanoyl-[acp] + holo-[acyl-carrier protein] <-> a butyryl-[acp] + a malonyl-[acp] | intracellular | 2.3.1.41 | MetaCyc_GHO7_1185_MONOMER or MetaCyc_GHO7_1186_MONOMER | -
MNXR64033_i | a cis-delta7-C26:1-[acp] + a malonyl-[acp] <-> a cis-delta9-3-oxo-C28:1-[acp] + CO(2) + holo-[acyl-carrier protein] | intracellular | 2.3.1.41 | MetaCyc_GHO7_1185_MONOMER or MetaCyc_GHO7_1186_MONOMER | -
MNXR38007_i | 1-palmitoyl-sn-glycerol 3-phosphate + a palmitoyl-[acp] <-> dipalmitoyl phosphatidate + holo-[acyl-carrier protein] | intracellular | 2.3.1.51 | MetaCyc_GHO7_241_MONOMER or MetaCyc_GHO7_2147_MONOMER | -
MNXR64084_i | a cis-delta15-C34:1-[acp] + a malonyl-[acp] <-> a cis-delta17-3-oxo-C36:1-[acp] + CO(2) + holo-[acyl-carrier protein] | intracellular | 2.3.1.41 | MetaCyc_GHO7_1185_MONOMER or MetaCyc_GHO7_1186_MONOMER | -
MNXR63793_i | H(+) + a hexanoyl-[acp] + malonyl-CoA <-> CoA + CO(2) + a 3-oxo-octanoyl-[acp] | intracellular | 2.3.1.41 | MetaCyc_GHO7_1185_MONOMER or MetaCyc_GHO7_1186_MONOMER | -
MNXR20554_i | (S)-3-methyl-2-oxovalerate + an [apo BCAA dehydrogenase E2 protein] N6-lipoyl-L-lysine <-> [lipoamide acyltransferase] N6-S-[2-methylbutanoyl]dihydrolipoyl-L-lysine + CO(2) | intracellular | 1.2.4.4 | MetaCyc_GHO7_4045_MONOMER or MetaCyc_GHO7_4046_MONOMER | -
MNXR37192_i | 2-methylbutanoyl-CoA + an [apo BCAA dehydrogenase E2 protein] N6-dihydrolipoyl-L-lysine <-> [lipoamide acyltransferase] N6-S-[2-methylbutanoyl]dihydrolipoyl-L-lysine + CoA | intracellular | 2.3.1.168 | - | -
MNXR61463_i | H(+) + 3-methyl-2-oxobutanoate + an [apo BCAA dehydrogenase E2 protein] N6-lipoyl-L-lysine <-> an [apo BCAA dehydrogenase E2 protein] N6-S-[2-methylpropanoyl]dihydrolipoyl-L-lysine + CO(2) | intracellular | 1.2.4.4 | MetaCyc_GHO7_4045_MONOMER or MetaCyc_GHO7_4046_MONOMER | -
MNXR19382_i | isobutyryl-CoA + an [apo BCAA dehydrogenase E2 protein] N6-dihydrolipoyl-L-lysine <-> an [apo BCAA dehydrogenase E2 protein] N6-S-[2-methylpropanoyl]dihydrolipoyl-L-lysine + CoA | intracellular | 2.3.1.168 | - | -
MNXR24112_i | H(+) + pyruvate + a [pyruvate dehydrogenase E2 protein] N6-lipoyl-L-lysine <-> CO(2) + a [pyruvate dehydrogenase E2 protein] N6-S-acetyldihydrolipoyl-L-lysine | intracellular | 1.2.4.1 | MetaCyc_GHO7_2679_MONOMER or MetaCyc_GHO7_2680_MONOMER or MetaCyc_GHO7_3854_MONOMER or MetaCyc_GHO7_3855_MONOMER or MetaCyc_GHO7_4570_MONOMER | -
MNXR62612_i | Thiamine diphosphate + a [pyruvate dehydrogenase E2 protein] N6-S-acetyldihydrolipoyl-L-lysine <-> a [pyruvate dehydrogenase E2 protein] N6-lipoyl-L-lysine + 2-Hydroxyethyl-ThPP | intracellular | - | MetaCyc_GHO7_2679_MONOMER or MetaCyc_GHO7_2680_MONOMER or MetaCyc_GHO7_3854_MONOMER or MetaCyc_GHO7_3855_MONOMER or MetaCyc_GHO7_4570_MONOMER | -
MNXR56370_i: 2-Acetolactate pyruvate-lyase (carboxylating) | pyruvate + 2-Hydroxyethyl-ThPP <-> H(+) + 2-acetyllactate + Thiamine diphosphate | intracellular | 2.2.1.6 | BACI_c09110 or BACI_c14360 or BACI_c14370 or BACI_c18370 | -
MNXR63289_i | H(+) + 2-acetyllactate + an oxidized electron acceptor <-> CO(2) + butane-2,3-dione + AH2 | intracellular | - | - | -
MNXR60369_i: D-amino-acid:(acceptor) oxidoreductase (deaminating) | H2O + a D-amino acid + an oxidized electron acceptor <-> H(+) + NH4(+) + AH2 + a 2-oxocarboxylate | intracellular | 1.4.99.1 | MetaCyc_GHO7_2627_MONOMER | -
MNXR56597_i: (R)-2-hydroxy-acid:acceptor 2-oxidoreductase | pyruvate + AH2 <-> (R)-lactate + an oxidized electron acceptor | intracellular | 1.1.99.6 | MetaCyc_GHO7_4813_MONOMER | -
MNXR56715_i: ammonia:acceptor oxidoreductase | AH2 + hydroxylamine <-> NH4(+) + H2O + an oxidized electron acceptor | intracellular | 1.7.99.1 | MetaCyc_GHO7_3328_MONOMER | -
MNXR58323_i | 2 H2O + linoleate + an oxidized electron acceptor <-> AH2 + oleate + dioxygen | intracellular | 1.14.19.-, 1.14.19.6 | MetaCyc_GHO7_401_MONOMER or MetaCyc_GHO7_2891_MONOMER | -
MNXR22237_i | H2O + an all-trans-retinyl ester <-> oleate + all-trans-retinol | intracellular | 3.1.1.1 | MetaCyc_GHO7_3523_MONOMER or MetaCyc_GHO7_2645_MONOMER or MetaCyc_GHO7_5009_MONOMER | -
MNXR2010_i | diphosphate(3-) + AMP + oleoyl-CoA(4-) <-> CoA + ATP + oleate | intracellular | 6.2.1.3 | MetaCyc_GHO7_1910_MONOMER or MetaCyc_GHO7_3505_MONOMER or MetaCyc_GHO7_893_MONOMER or MetaCyc_GHO7_1104_MONOMER or MetaCyc_GHO7_4430_MONOMER | -
MNXR22988_i | diphosphate(3-) + AMP + acyl-CoA <-> CoA + ATP + oleate | intracellular | 6.2.1.3 | MetaCyc_GHO7_1910_MONOMER or MetaCyc_GHO7_3505_MONOMER or MetaCyc_GHO7_893_MONOMER or MetaCyc_GHO7_1104_MONOMER or MetaCyc_GHO7_4430_MONOMER | -
MNXR62631_i | H2O + a dietary all-trans-retinyl ester <-> oleate + all-trans-retinol | intracellular | 3.1.1.3 | MetaCyc_GHO7_1035_MONOMER or MetaCyc_GHO7_2531_MONOMER | -
MNXR4244_i: L-phenylalanine,tetrahydrobiopterin:oxygen oxidoreductase(4-hydroxylating) | 5,6,7,8-tetrahydrobiopterin + dioxygen + L-phenylalanine <-> 4a-hydroxytetrahydrobiopterin + L-tyrosine zwitterion | intracellular | 1.14.16.1 | MetaCyc_GHO7_4260_MONOMER | -
MNXR37718_i | 4a-hydroxytetrahydrobiopterin <-> H2O + 7,8-dihydrobiopterin | intracellular | 4.2.1.96 | MetaCyc_GHO7_4261_MONOMER | -
MNXR37719_i | 5,6,7,8-tetrahydrobiopterin + NAD(+) <-> H(+) + NADH(2-) + 7,8-dihydrobiopterin | intracellular | 1.5.1.- | - | -
MNXR22890_i | H(+) + NADH(2-) + isobutyraldehyde <-> isobutanol + NAD(+) | intracellular | 1.1.1.1 | MetaCyc_GHO7_3345_MONOMER or MetaCyc_GHO7_3369_MONOMER or MetaCyc_GHO7_210_MONOMER or MetaCyc_GHO7_2181_MONOMER or MetaCyc_GHO7_2565_MONOMER or MetaCyc_GHO7_3012_MONOMER | -
MNXR22918_i | H(+) + NADH(2-) + an [apo BCAA dehydrogenase E2 protein] N6-lipoyl-L-lysine <-> an [apo BCAA dehydrogenase E2 protein] N6-dihydrolipoyl-L-lysine + NAD(+) | intracellular | 1.8.1.4 | MetaCyc_GHO7_2677_MONOMER or MetaCyc_GHO7_3852_MONOMER or MetaCyc_GHO7_4047_MONOMER | -
MNXR23949_i | H(+) + NADH(2-) + a trans hex-2-enoyl-[acp] <-> a hexanoyl-[acp] + NAD(+) | intracellular | 1.3.1.9 | - | -
MNXR23952_i | H(+) + NADH(2-) + a trans dodec-2-enoyl-[acp] <-> a dodecanoyl-[acp] + NAD(+) | intracellular | 1.3.1.9 | - | -
MNXR63796_i | H(+) + a dodecanoyl-[acp] + malonyl-CoA <-> CoA + CO(2) + a 3-oxo-myristoyl-[acp] | intracellular | 2.3.1.41 | MetaCyc_GHO7_1185_MONOMER or MetaCyc_GHO7_1186_MONOMER | -
MNXR3956_i: 3-methyl-2-oxobutanoate:NAD+ oxidoreductase (CoA-mehtylpropanoylating) | CoA + 3-methyl-2-oxobutanoate + NAD(+) <-> NADH(2-) + CO(2) + isobutyryl-CoA | intracellular | 1.2.1.25 | MetaCyc_GHO7_4045_MONOMER | -
MNXR22886_i | H(+) + 3-methyl-2-oxobutanoate <-> CO(2) + isobutyraldehyde | intracellular | 4.1.1.72 | MetaCyc_GHO7_1406_MONOMER | -
MNXR16307_i: 4-(phosphonooxy)threonine:NAD oxidoreductase | NADH(2-) + 3-ammonio-2-oxopropyl phosphate(1-) + CO(2) <-> 4-(phosphonooxy)-L-threonine + NAD(+) | intracellular | 1.1.1.262 | MetaCyc_GHO7_15_MONOMER | -
MNXR56671_i: acyl-[acyl-carrier-protein]:NAD+ oxidoreductase | H(+) + NADH(2-) + a trans-2-enoyl-[acyl-carrier protein] <-> NAD(+) + acyl-[acyl-carrier protein] | intracellular | 1.3.1.9 | MetaCyc_GHO7_1231_MONOMER | -
RXN-13835 | acyl-[acyl-carrier protein] + a reduced flavodoxin + dioxygen <-> a 7-hydroxy-long-chain acyl-[acp]: + an oxidized flavodoxin + H2O | intracellular | - | - | -
RXN-13991 | a 7,8-dihydroxy-long-chain acyl-[acp]: + dioxygen + a reduced flavodoxin <-> 7-oxoheptanoyl-[acyl-carrier-protein]: + an n-alkanal + 2 H2O + an oxidized flavodoxin | intracellular | - | - | -
RXN-13834 | acyl-[acyl-carrier protein] + 2 a reduced flavodoxin + 3 dioxygen <-> a pimelyl-[acp] + an n-alkanal + 2 an oxidized flavodoxin + 3 H2O + H(+) | intracellular | - | - | -
RXN-13836 | a 7-hydroxy-long-chain acyl-[acp]: + a reduced flavodoxin + dioxygen <-> a 7,8-dihydroxy-long-chain acyl-[acp]: + an oxidized flavodoxin + H2O | intracellular | - | - | -
MNXR24363_i | H2O + dCTP(3-) + an oxidized flavodoxin <-> a reduced flavodoxin + CTP(3-) | intracellular | - | - | -
MNXR49917_i | S-adenosyl-L-methionine + a reduced flavodoxin + a [formate C acetyltransferase]-glycine <-> a [formate C acetyltransferase]-glycin -2-yl radical + a flavodoxin semiquinone + 5'-deoxyadenosine + L-methionine zwitterion | intracellular | 1.97.1.4 | MetaCyc_GHO7_488_MONOMER or MetaCyc_GHO7_3479_MONOMER | -
MNXR63596_i | thioredoxin + a protein-L-methionine-(S)-S-oxide <-> thioredoxin disulfide + H2O + L-methionine zwitterion | intracellular | 1.8.4.11 | MetaCyc_GHO7_1790_MONOMER or MetaCyc_GHO7_5323_MONOMER | -
MNXR61744_i | H2O + a protein with N-terminal methionine <-> L-methionine zwitterion + a peptide | intracellular | 3.4.11.18 | MetaCyc_GHO7_156_MONOMER or MetaCyc_GHO7_1573_MONOMER or MetaCyc_GHO7_5246_MONOMER | -
MNXR24120_i | 2 H(+) + an epoxyqueuosine34 in tRNA + adenine + L-methionine zwitterion <-> a 7-aminomethyl-7-deazaguanosine34 in tRNA + S-adenosyl-L-methionine | intracellular | 2.4.99.17 | MetaCyc_GHO7_4319_MONOMER | -
MNXR63854_i | 7-ammoniomethyl-7-deazaguanine + a guanine34 in tRNA <-> a 7-aminomethyl-7-deazaguanosine34 in tRNA + guanine | intracellular | 2.4.2.29 | MetaCyc_GHO7_4318_MONOMER | -
MNXR24172_i | H2O + guanosine <-> aldehydo-D-ribose + guanine | intracellular | 3.2.2.1 | - | -
MNXR24171_i | H2O + xanthosine <-> aldehydo-D-ribose + 9H-xanthine | intracellular | 3.2.2.1 | MetaCyc_GHO7_2293_MONOMER or MetaCyc_GHO7_2797_MONOMER or MetaCyc_GHO7_3427_MONOMER or MetaCyc_GHO7_5013_MONOMER | -
MNXR37246_i | H2O + purine ribonucleoside <-> aldehydo-D-ribose + purine nucleobase | intracellular | 3.2.2.1 | MetaCyc_GHO7_2293_MONOMER or MetaCyc_GHO7_2797_MONOMER or MetaCyc_GHO7_3427_MONOMER or MetaCyc_GHO7_5013_MONOMER | -
MNXR6175_i | H2O + uridine <-> uracil + aldehydo-D-ribose | intracellular | 3.2.2.3 | MetaCyc_GHO7_3427_MONOMER | -
MNXR24255_i | beta-D-ribose <-> aldehydo-D-ribose | intracellular | - | - | -
MNXR20463_i | H2O + inosine <-> aldehydo-D-ribose + hypoxanthine | intracellular | 3.2.2.2 | - | -
MNXR62118_i | H(+) + ADP + D-ribose 5-phosphate <-> aldehydo-D-ribose + ATP | intracellular | 2.7.1.15 | MetaCyc_GHO7_659_MONOMER | -
MNXR22786_i | H(+) + ribose-1-arsenate + dihydrolipoate <-> lipoate + aldehydo-D-ribose + arsenite(1-) | intracellular | - | MetaCyc_GHO7_3081_MONOMER or MetaCyc_GHO7_3293_MONOMER or MetaCyc_GHO7_4901_MONOMER | -
MNXR20082_i | H2O + adenosine <-> adenine + aldehydo-D-ribose | intracellular | 3.2.2.7 | - | -
MNXR5507_i | H2O + cytidine <-> aldehydo-D-ribose + cytosine | intracellular | 3.2.2.- | - | -
MNXR21667_i | 5'-chloro-5'-deoxyadenosine + phosphate <-> 5-chloro-5-deoxyribose 1-phosphate + adenine | intracellular | 2.4.2.1 | MetaCyc_GHO7_1471_MONOMER or MetaCyc_GHO7_3976_MONOMER | -
MNXR21687_i | 5'-deoxy-5'-fluoroadenosine + phosphate <-> 5-fluoro-5-deoxy-D-ribose-1-phosphate + adenine | intracellular | 2.4.2.1 | MetaCyc_GHO7_1471_MONOMER or MetaCyc_GHO7_3976_MONOMER | -
MNXR21688_i | 5-fluoro-5-deoxy-D-ribose-1-phosphate <-> 5-fluoro-5-deoxy-d-ribulose-1-phosphate | intracellular | 5.3.1.- | MetaCyc_GHO7_3922_MONOMER | -
MNXR21689_i | fluoroacetaldehyde + glycerone phosphate <-> 5-fluoro-5-deoxy-d-ribulose-1-phosphate | intracellular | - | - | -
MNXR24028_i | H2O + arsenite(1-) + an oxidized glutaredoxin <-> a reduced glutaredoxin + arsenate(2-) | intracellular | 1.20.4.1 | MetaCyc_GHO7_3081_MONOMER or MetaCyc_GHO7_3293_MONOMER or MetaCyc_GHO7_4901_MONOMER | -
MNXR37677_i | purine ribonucleoside + arsenate(2-) <-> ribose-1-arsenate + purine nucleobase | intracellular | 2.4.2.1 | MetaCyc_GHO7_1471_MONOMER or MetaCyc_GHO7_3976_MONOMER | -
RXN-14029 | a purine 2'-deoxyribonucleoside: + phosphate <-> purine nucleobase + 2-deoxy-alpha-D-ribose 1-phosphate(2-) | intracellular | - | MetaCyc_GHO7_1471_MONOMER or MetaCyc_GHO7_3976_MONOMER | -
MNXR37237_i | purine ribonucleoside + phosphate <-> alpha-D-ribose 1-phosphate(2-) + purine nucleobase | intracellular | 2.4.2.1 | MetaCyc_GHO7_1471_MONOMER or MetaCyc_GHO7_3976_MONOMER | -
MNXR62083_i | H(+) + pyrimidine nucleoside + phosphate <-> alpha-D-ribose 1-phosphate(2-) + pyrimidine nucleobase | intracellular | 2.4.2.2 | MetaCyc_GHO7_1837_MONOMER or MetaCyc_GHO7_1838_MONOMER or MetaCyc_GHO7_3975_MONOMER | -
MNXR24114_i | H(+) + an apo glycine-cleavage complex H protein + lipoate + ATP <-> diphosphate(3-) + AMP + a [glycine-cleavage complex H protein] N6-lipoyl-L-lysine | intracellular | 2.7.7.63 | MetaCyc_GHO7_1102_MONOMER or MetaCyc_GHO7_4094_MONOMER or MetaCyc_GHO7_5275_MONOMER | -
MNXR23378_i | H(+) + NADH(2-) + a [glycine-cleavage complex H protein] N6-lipoyl-L-lysine <-> a [glycine-cleavage complex H protein] N6-dihydrolipoyl-L-lysine + NAD(+) | intracellular | 1.8.1.4 | - | -
MNXR20390_i | a [glycine-cleavage complex H protein] N6-aminomethyldihydrolipoyl-L-lysine + (6S)-5,6,7,8-tetrahydrofolate <-> a [glycine-cleavage complex H protein] N6-dihydrolipoyl-L-lysine + NH4(+) + (6R)-5,10-methylenetetrahydrofolate | intracellular | 2.1.2.10 | MetaCyc_GHO7_4112_MONOMER | -
MNXR18591_i: R09093 | (6R)-5,10-methylenetetrahydrofolate + H2O <-> formaldehyde + (6S)-5,6,7,8-tetrahydrofolate | intracellular | - | - | -
MNXR4427_i: methanol:hydrogen-peroxide oxidoreductase | 2 H2O + formaldehyde <-> methanol + hydrogen peroxide | intracellular | 1.11.1.21, 1.11.1.6, 1.11.1.7 | BACI_c08910 or BACI_c11930 or BACI_c29810 or BACI_c31050 | -
MNXR24752_i | H(+) + methanol + salicylate <-> methyl salicylate + H2O | intracellular | 3.1.1.1 | MetaCyc_GHO7_3523_MONOMER or MetaCyc_GHO7_2645_MONOMER or MetaCyc_GHO7_5009_MONOMER | -
MNXR62209_i | H2O + methyl (-)-jasmonate <-> H(+) + methanol + jasmonate | intracellular | 3.1.1.1 | MetaCyc_GHO7_3523_MONOMER or MetaCyc_GHO7_2645_MONOMER or MetaCyc_GHO7_5009_MONOMER | -
MNXR63976_i | H2O + methyl β-D-glucoside 6-phosphate <-> methanol + beta-D-glucose 6-phosphate(2-) | intracellular | 3.2.1.86 | MetaCyc_GHO7_5089_MONOMER | -
MNXR24841_i | H2O + alpha,alpha-trehalose 6-phosphate(2-) <-> beta-D-glucose + beta-D-glucose 6-phosphate(2-) | intracellular | 3.2.1.93 | MetaCyc_GHO7_623_MONOMER | -
MNXR19762_i | beta-D-glucose + a debranched limit dextrin <-> a limit dextrin with short branches + H2O | intracellular | 3.2.1.33 | - | -
MNXR63669_i | limit dextrin <-> a limit dextrin with short branches | intracellular | 2.4.1.25 | - | -
MNXR39730_i | beta-D-glucose + alpha-maltotetraose <-> alpha-maltotriose + beta-maltose | intracellular | 2.4.1.25 | - | -
MNXR37180_i | CoA + 1-O-acetylmaltose <-> acetyl-CoA(4-) + beta-maltose | intracellular | 2.3.1.79 | MetaCyc_GHO7_3233_MONOMER | -
MNXR39720_i | H2O + alpha-maltotriose <-> beta-maltose + alpha-D-glucose | intracellular | 3.2.1.20 | MetaCyc_GHO7_407_MONOMER | -
MNXR62565_i | starch + H2O <-> D-glucopyranose + linear maltodextrin + beta-maltose | intracellular | 3.2.1.- | MetaCyc_GHO7_1170_MONOMER or MetaCyc_GHO7_3898_MONOMER | -
MNXR63227_i | H2O + glycogen <-> linear maltodextrin | intracellular | 3.2.1.68 | - | -
MNXR61837_i | linear maltodextrin <-> a maltooligosyl-trehalose | intracellular | 5.4.99.15 | - | -
MNXR61690_i | alpha,alpha-trehalose + linear maltodextrin <-> a maltooligosyl-trehalose | intracellular | 3.2.1.141 | MetaCyc_GHO7_1170_MONOMER or MetaCyc_GHO7_3898_MONOMER | -
MNXR59286_i: 1,4-alpha-D-Glucan:orthophosphate alpha-D-glucosyltransferase | linear maltodextrin + phosphate <-> linear maltodextrin + alpha-D-glucose 1-phosphate(2-) | intracellular | 2.4.1.1 | MetaCyc_GHO7_5043_MONOMER or MetaCyc_GHO7_4772_MONOMER | -
MNXR37313_i | beta-D-glucose 1-phosphate(2-) <-> alpha-D-glucose 1-phosphate(2-) | intracellular | - | - | -
MNXR61973_i | limit dextrin + alpha-D-glucose 1-phosphate(2-) <-> glycogen + phosphate | intracellular | 2.4.1.1 | MetaCyc_GHO7_5043_MONOMER or MetaCyc_GHO7_4772_MONOMER | -
MNXR61970_i | alpha-D-glucose <-> glycogen | intracellular | 2.4.1.18 | MetaCyc_GHO7_2170_MONOMER or MetaCyc_GHO7_4776_MONOMER | -
MNXR22897_i | glycogen <-> a glucosylated glycogenin | intracellular | 2.4.1.18 | - | -
MNXR37145_i | alpha-maltotetraose + alpha-D-glucose 1-phosphate(2-) <-> glycogen + phosphate | intracellular | 2.4.1.1 | MetaCyc_GHO7_5043_MONOMER or MetaCyc_GHO7_4772_MONOMER | -
MNXR37629_i | a long-linear glucan + phosphate <-> a long-linear glucan + alpha-D-glucose 1-phosphate(2-) | intracellular | 2.4.1.1 | MetaCyc_GHO7_5043_MONOMER or MetaCyc_GHO7_4772_MONOMER | -
MNXR22479_i | a large-branched glucan + H2O <-> a long-linear glucan | intracellular | 3.2.1.41 | MetaCyc_GHO7_4057_MONOMER or MetaCyc_GHO7_2636_MONOMER or MetaCyc_GHO7_4605_MONOMER | -
MNXR22480_i | H2O + a long-linear glucan <-> a short glucan | intracellular | 3.2.1.1 | MetaCyc_GHO7_1170_MONOMER or MetaCyc_GHO7_3898_MONOMER or MetaCyc_GHO7_3375_MONOMER | -
MNXR37560_i | a linear malto-oligosaccharide + phosphate <-> a linear malto-oligosaccharide + alpha-D-glucose 1-phosphate(2-) | intracellular | 2.4.1.1 | MetaCyc_GHO7_5043_MONOMER or MetaCyc_GHO7_4772_MONOMER | -
MNXR37839_i | alpha-D-glucose 1-phosphate(2-) <-> a debranched limit dextrin + phosphate | intracellular | 2.4.1.1 | MetaCyc_GHO7_5043_MONOMER or MetaCyc_GHO7_4772_MONOMER | -
MNXR63884_i | H2O + limit dextrin <-> alpha-maltotetraose + a debranched limit dextrin | intracellular | 3.2.1.33 | - | -
MNXR39737_i | alpha-maltotriose + alpha-D-glucose 1-phosphate(2-) <-> alpha-maltotetraose + phosphate | intracellular | 2.4.1.1 | MetaCyc_GHO7_5043_MONOMER or MetaCyc_GHO7_4772_MONOMER | -
MNXR63885_i | phosphate + alpha-D-glucose <-> alpha-D-glucose 1-phosphate(2-) + alpha-D-glucose | intracellular | 2.4.1.1 | MetaCyc_GHO7_5043_MONOMER or MetaCyc_GHO7_4772_MONOMER | -
MNXR14493_i | H2O + alpha-maltose <-> 2 alpha-D-glucose | intracellular | 3.2.1.107, 3.2.1.20, 3.2.1.22, 3.2.1.48, 3.2.1.84 | MetaCyc_GHO7_407_MONOMER | -
MNXR62020_i | H2O + alpha-D-glucose <-> alpha-D-glucose + alpha-D-glucose | intracellular | 3.2.1.20 | MetaCyc_GHO7_407_MONOMER | -
MNXR63373_i | alpha-D-glucose <-> starch | intracellular | 2.4.1.18 | MetaCyc_GHO7_2170_MONOMER or MetaCyc_GHO7_4776_MONOMER | -
MNXR22478_i | starch + H2O <-> a large-branched glucan | intracellular | 3.2.1.1 | MetaCyc_GHO7_1170_MONOMER or MetaCyc_GHO7_3898_MONOMER or MetaCyc_GHO7_3375_MONOMER | -
MNXR61672_i | starch + H2O <-> glucose + beta-maltose | intracellular | 3.2.1.1 | MetaCyc_GHO7_1170_MONOMER or MetaCyc_GHO7_3898_MONOMER or MetaCyc_GHO7_3375_MONOMER | -
MNXR61972_i | ADP + alpha-D-glucose <-> ADP-D-glucose + alpha-D-glucose | intracellular | 2.4.1.21 | MetaCyc_GHO7_4773_MONOMER | -
MNXR61869_i | H2O + alpha-D-glucose <-> alpha-maltopentaose + alpha-D-glucose | intracellular | 3.2.1.1 | MetaCyc_GHO7_1170_MONOMER or MetaCyc_GHO7_3898_MONOMER or MetaCyc_GHO7_3375_MONOMER | -
MNXR61734_i | H2O + alpha-D-glucose <-> alpha-maltohexaose + alpha-D-glucose | intracellular | 3.2.1.1, 3.2.1.98 | MetaCyc_GHO7_1170_MONOMER or MetaCyc_GHO7_3898_MONOMER or MetaCyc_GHO7_3375_MONOMER | -
MNXR33042_i: D-Glucose-1-phosphate phosphohydrolase | H2O + alpha-D-glucose 1-phosphate(2-) <-> D-glucopyranose + phosphate | intracellular | 3.1.3.10 | - | -
MNXR7792_i: Acetyl-CoA:chloramphenicol O3-acetyltransferase | CoA + chloramphenicol 3-acetate <-> acetyl-CoA(4-) + chloramphenicol | intracellular | 2.3.1.28 | MetaCyc_GHO7_2305_MONOMER or MetaCyc_GHO7_2415_MONOMER | -
MNXR1597_i | H(+) + CoA + N(1)-acetylsperminium(3+) <-> acetyl-CoA(4-) + spermine(4+) | intracellular | 2.3.1.57, 2.6.1.29 | MetaCyc_GHO7_1948_MONOMER or MetaCyc_GHO7_2589_MONOMER or MetaCyc_GHO7_4988_MONOMER | -
MNXR4886_i | H(+) + CoA + N(1)-acetylspermidine <-> spermidine(3+) + acetyl-CoA(4-) | intracellular | 2.3.1.57 | MetaCyc_GHO7_1948_MONOMER or MetaCyc_GHO7_2589_MONOMER or MetaCyc_GHO7_4988_MONOMER | -
MNXR20296_i | H(+) + CoA + Aliphatic-N-Acetyl-Diamines <-> an aliphatic α,ω-diamine + acetyl-CoA(4-) | intracellular | 2.3.1.57 | MetaCyc_GHO7_1948_MONOMER or MetaCyc_GHO7_2589_MONOMER or MetaCyc_GHO7_4988_MONOMER | -